A KEGG organism pathway
Organism: Clostridium sp. LQ25 (Prokaryotes > Bacteria > Clostridia > Clostridium)
Projected from a reference pathway through KEGG orthologs, so not all of it need apply to this organism.
Only part of this genome's gene assignments is listed here.

## Reactions
- Malonyl-CoA + Acyl-carrier protein => Malonyl-[acyl-carrier protein]. Malonyl-CoA + Acyl-carrier protein <=> CoA + Malonyl-[acyl-carrier protein] (R01626, EC 2.3.1.39). Catalysed by [acyl-carrier-protein] S-malonyltransferase: fabD (ONV75_05830).
- Apo-[acyl-carrier protein] => Acyl-carrier protein. CoA + Apo-[acyl-carrier protein] <=> Adenosine 3',5'-bisphosphate + Acyl-carrier protein (R01625, EC 2.7.8.7). Catalysed by holo-[acyl-carrier protein] synthase: acpS (ONV75_16755).

This pathway is Mycolic acid biosynthesis - Clostridium sp. LQ25.
KEGG pathway clol00074
Class: Metabolism > Lipid metabolism
